Tyrosine metabolism in Ralstonia sp. 5_7_47FAA
Subsystem of AGORA 1.03 Ralstonia sp. 5_7_47FAA, a genome-scale metabolic model of Ralstonia sp. 5_7_47FAA. It holds 11 reactions and 13 genes.

reaction | equation | compartment | EC | gene rule | PMID
DHPDO: 3,4-dihydroxyphenylacetate 2,3-dioxygenase | (3,4-dihydroxyphenyl)acetate + O2 → 5-Carboxymethyl-2-hydroxymuconate semialdehyde + H+ | cytosol | 1.13.11.15 | 658664.3.peg.4042 | -
4C2HM6SADH: 4 carboxy 2 hydroxymuconate 6 semialdehyde dehydrogenase | 5-Carboxymethyl-2-hydroxymuconate semialdehyde + H2O + NAD+ → 5-Carboxymethyl-2-hydroxymuconate + 2 H+ + NADH | cytosol | - | 658664.3.peg.4041 | -
5CM2HMUDI: 5 carboxymethyl 2 hydroxymuconate delta isomerase | 5-Carboxymethyl-2-hydroxymuconate ⇌ 5-Carboxy-2-oxohept-3-enedioate | cytosol | - | 658664.3.peg.2977 or 658664.3.peg.4043 | -
5C2O3EDDC: 5 carboxy 2 oxohept 3 enedioate decarboxylation | 5-Carboxy-2-oxohept-3-enedioate + H+ → 2-Hydroxyhepta-2-4-dienedioate + CO2 | cytosol | - | 658664.3.peg.4039 and 658664.3.peg.4040 | -
HHDDI: 2-hydroxyhepta-2,4-diene-1,7-dioate isomerase | 2-Hydroxyhepta-2-4-dienedioate ⇌ 2-Oxohept-3-ene-1,7-dioate | cytosol | - | 658664.3.peg.4039 and 658664.3.peg.4040 | -
OHEDH: 2-oxo-hept-3-ene-1,7-dioate hydratase | 2-Oxohept-3-ene-1,7-dioate + H2O → 2,4-Dihydroxyhept-2-enedioate | cytosol | 4.2.1.- | 658664.3.peg.4044 | -
DHEDAA: 2,4-dihydroxyhept-2-ene-1,7-dioic acid aldolase | 2,4-Dihydroxyhept-2-enedioate → pyruvate + Succinic semialdehyde | cytosol | 4.1.2, 4.1.2.52 | 658664.3.peg.329 or 658664.3.peg.4045 | -
L_AROND: Arogenate dehydrogenase (NAD+) | L-Arogenate + NAD+ ⇌ CO2 + NADH + L-tyrosine | cytosol | - | 658664.3.peg.2470 | -
TYRTA: Tyrosine Transaminase | 2-Oxoglutarate + L-tyrosine ⇌ 3-(4-hydroxyphenyl)pyruvate + L-glutamate(1-) | cytosol | 2.6.1.1, 2.6.1.5, 2.6.1.57 | 658664.3.peg.1279 or 658664.3.peg.2469 or 658664.3.peg.4387 | -
PPND: prephenate dehydrogenase | NAD+ + Prephenate → 3-(4-hydroxyphenyl)pyruvate + CO2 + NADH | cytosol | 1.3.1.12 | 658664.3.peg.2470 | -
PPND2: PrephenateNADP+ oxidoreductase(decarboxylating) | NADP+ + Prephenate → 3-(4-hydroxyphenyl)pyruvate + CO2 + NADPH | cytosol | 1.3.1.13 | 658664.3.peg.2470 | -